A KEGG organism pathway
Organism: Clostridium sp. MD294 (Prokaryotes > Bacteria > Clostridia > Clostridium)
Genes are placed on KEGG's reference pathway by orthology. The organism may not use every step.
Only part of this genome's gene assignments is listed here.

Reactions
  UDP-N-acetyl-alpha-D-glucosamine => UDP-N-acetyl-3-(1-carboxyvinyl)-D-glucosamine. Phosphoenolpyruvate + UDP-N-acetyl-alpha-D-glucosamine <=> UDP-N-acetyl-3-(1-carboxyvinyl)-D-glucosamine + Orthophosphate (R00660, EC 2.5.1.7). Catalysed by UDP-N-acetylglucosamine 1-carboxyvinyltransferase: murAA_1 (C820_000615), murAB (C820_000867), murAA_2 (C820_001903).
  UDP-N-acetyl-3-(1-carboxyvinyl)-D-glucosamine => UDP-N-acetylmuramate. UDP-N-acetylmuramate + NAD+ <=> UDP-N-acetyl-3-(1-carboxyvinyl)-D-glucosamine + NADH + H+ (R03191, EC 1.3.1.98). Catalysed by UDP-N-acetylmuramate dehydrogenase: murB (C820_001917).
  UDP-N-acetylmuramate => UDP-N-acetylmuramoyl-L-alanine. ATP + UDP-N-acetylmuramate + L-Alanine <=> ADP + Orthophosphate + UDP-N-acetylmuramoyl-L-alanine (R03193, EC 6.3.2.8). Catalysed by UDP-N-acetylmuramate--alanine ligase: murC (C820_000605).
  UDP-N-acetylmuramoyl-L-alanine => UDP-N-acetylmuramoyl-L-alanyl-D-glutamate. ATP + UDP-N-acetylmuramoyl-L-alanine + D-Glutamate <=> ADP + Orthophosphate + UDP-N-acetylmuramoyl-L-alanyl-D-glutamate (R02783, EC 6.3.2.9). Catalysed by UDP-N-acetylmuramoylalanine--D-glutamate ligase: murD_1 (C820_000017), murD_2 (C820_002869).
  UDP-N-acetylmuramoyl-L-alanyl-gamma-D-glutamyl-L-lysine + D-Alanyl-D-alanine => UDPMurNAc(oyl-L-Ala-D-gamma-Glu-L-Lys-D-Ala-D-Ala). ATP + UDP-N-acetylmuramoyl-L-alanyl-gamma-D-glutamyl-L-lysine + D-Alanyl-D-alanine <=> ADP + Orthophosphate + UDPMurNAc(oyl-L-Ala-D-gamma-Glu-L-Lys-D-Ala-D-Ala) (R04573, EC 6.3.2.10). Catalysed by UDP-N-acetylmuramoyl-tripeptide--D-alanyl-D-alanine ligase: murF (C820_000019).
  UDPMurNAc(oyl-L-Ala-D-gamma-Glu-L-Lys-D-Ala-D-Ala) + di-trans,poly-cis-Undecaprenyl phosphate => MurAc(oyl-L-Ala-D-gamma-Glu-L-Lys-D-Ala-D-Ala)-diphospho-undecaprenol. UDPMurNAc(oyl-L-Ala-D-gamma-Glu-L-Lys-D-Ala-D-Ala) + di-trans,poly-cis-Undecaprenyl phosphate <=> UMP + MurAc(oyl-L-Ala-D-gamma-Glu-L-Lys-D-Ala-D-Ala)-diphospho-undecaprenol (R05629, EC 2.7.8.13). Catalysed by phospho-N-acetylmuramoyl-pentapeptide-transferase: mraY_1 (C820_000018), mraY_2 (C820_002870).
  MurAc(oyl-L-Ala-D-gamma-Glu-L-Lys-D-Ala-D-Ala)-diphospho-undecaprenol => Undecaprenyl-diphospho-N-acetylmuramoyl-(N-acetylglucosamine)-L-alanyl-gamma-D-glutamyl-L-lysyl-D-alanyl-D-alanine. MurAc(oyl-L-Ala-D-gamma-Glu-L-Lys-D-Ala-D-Ala)-diphospho-undecaprenol + UDP-N-acetyl-alpha-D-glucosamine <=> Undecaprenyl-diphospho-N-acetylmuramoyl-(N-acetylglucosamine)-L-alanyl-gamma-D-glutamyl-L-lysyl-D-alanyl-D-alanine + UDP (R05662, EC 2.4.1.227). Catalysed by UDP-N-acetylglucosamine--N-acetylmuramyl-(pentapeptide) pyrophosphoryl-undecaprenol N-acetylglucosamine transferase: murG (C820_000998).
  UDP-N-acetylmuramoyl-L-alanyl-D-glutamate => UDP-N-acetylmuramoyl-L-alanyl-gamma-D-glutamyl-meso-2,6-diaminopimelate. ATP + UDP-N-acetylmuramoyl-L-alanyl-D-glutamate + meso-2,6-Diaminoheptanedioate <=> ADP + Orthophosphate + UDP-N-acetylmuramoyl-L-alanyl-gamma-D-glutamyl-meso-2,6-diaminopimelate (R02788, EC 6.3.2.13). Catalysed by UDP-N-acetylmuramoyl-L-alanyl-D-glutamate--2,6-diaminopimelate ligase: murE (C820_000020).
  UDP-N-acetylmuramoyl-L-alanyl-gamma-D-glutamyl-meso-2,6-diaminopimelate + D-Alanyl-D-alanine => UDP-N-acetylmuramoyl-L-alanyl-D-glutamyl-6-carboxy-L-lysyl-D-alanyl-D-alanine. ATP + UDP-N-acetylmuramoyl-L-alanyl-gamma-D-glutamyl-meso-2,6-diaminopimelate + D-Alanyl-D-alanine <=> ADP + Orthophosphate + UDP-N-acetylmuramoyl-L-alanyl-D-glutamyl-6-carboxy-L-lysyl-D-alanyl-D-alanine (R04617, EC 6.3.2.10). Catalysed by UDP-N-acetylmuramoyl-tripeptide--D-alanyl-D-alanine ligase: murF.
  UDP-N-acetylmuramoyl-L-alanyl-D-glutamyl-6-carboxy-L-lysyl-D-alanyl-D-alanine + di-trans,poly-cis-Undecaprenyl phosphate => Undecaprenyl-diphospho-N-acetylmuramoyl-L-alanyl-D-glutamyl-meso-2,6-diaminopimeloyl-D-alanyl-D-alanine. UDP-N-acetylmuramoyl-L-alanyl-D-glutamyl-6-carboxy-L-lysyl-D-alanyl-D-alanine + di-trans,poly-cis-Undecaprenyl phosphate <=> UMP + Undecaprenyl-diphospho-N-acetylmuramoyl-L-alanyl-D-glutamyl-meso-2,6-diaminopimeloyl-D-alanyl-D-alanine (R05630, EC 2.7.8.13). Catalysed by phospho-N-acetylmuramoyl-pentapeptide-transferase: mraY_1, mraY_2.
  Undecaprenyl-diphospho-N-acetylmuramoyl-L-alanyl-D-glutamyl-meso-2,6-diaminopimeloyl-D-alanyl-D-alanine => Undecaprenyl-diphospho-N-acetylmuramoyl-(N-acetylglucosamine)-L-alanyl-D-glutamyl-meso-2,6-diaminopimeloyl-D-alanyl-D-alanine. Undecaprenyl-diphospho-N-acetylmuramoyl-L-alanyl-D-glutamyl-meso-2,6-diaminopimeloyl-D-alanyl-D-alanine + UDP-N-acetyl-alpha-D-glucosamine <=> Undecaprenyl-diphospho-N-acetylmuramoyl-(N-acetylglucosamine)-L-alanyl-D-glutamyl-meso-2,6-diaminopimeloyl-D-alanyl-D-alanine + UDP (R05032, EC 2.4.1.227). Catalysed by UDP-N-acetylglucosamine--N-acetylmuramyl-(pentapeptide) pyrophosphoryl-undecaprenol N-acetylglucosamine transferase: murG.
  UDP-N-acetyl-3-(1-carboxyvinyl)-D-glucosamine => UDP-N-acetylmuramate. UDP-N-acetylmuramate + NADP+ <=> UDP-N-acetyl-3-(1-carboxyvinyl)-D-glucosamine + NADPH + H+ (R03192, EC 1.3.1.98). Catalysed by UDP-N-acetylmuramate dehydrogenase: murB.
  D-Alanine <=> D-Alanyl-D-alanine. ATP + 2 D-Alanine <=> ADP + Orthophosphate + D-Alanyl-D-alanine (R01150, EC 6.3.2.4). Catalysed by D-alanine-D-alanine ligase: ddlA (C820_000734).
  trans,trans-Farnesyl diphosphate => di-trans,poly-cis-Undecaprenyl diphosphate. trans,trans-Farnesyl diphosphate + 8 Isopentenyl diphosphate <=> di-trans,poly-cis-Undecaprenyl diphosphate + 8 Diphosphate (R06447, EC 2.5.1.31). Catalysed by undecaprenyl diphosphate synthase: uppS (C820_002374).
  di-trans,poly-cis-Undecaprenyl diphosphate => di-trans,poly-cis-Undecaprenyl phosphate. di-trans,poly-cis-Undecaprenyl diphosphate + H2O <=> di-trans,poly-cis-Undecaprenyl phosphate + Orthophosphate (R05627, EC 3.6.1.27). Catalysed by undecaprenyl-diphosphatase: uppP (C820_001747).

Other genes on the map
  ftsW_1 (C820_000016): (GenBank) putative peptidoglycan glycosyltransferase FtsW [K03588; EC 2.4.99.28]
  mrdB (C820_002013): (GenBank) Peptidoglycan glycosyltransferase MrdB [K03588; EC 2.4.99.28]
  ftsW_4 (C820_002868): (GenBank) putative peptidoglycan glycosyltransferase FtsW [K03588; EC 2.4.99.28]
  pbpA (C820_002014): penicillin-binding protein A [K05364]
  mtgA (C820_002409): (GenBank) Biosynthetic peptidoglycan transglycosylase [K05366; EC 2.4.99.28, 3.4.16.4]
  ftsW_2 (C820_001022): (GenBank) putative peptidoglycan glycosyltransferase FtsW [K05837; EC 2.4.99.28]
  C820_001741: hypothetical protein [K07258; EC 3.4.16.4]
  C820_002067: hypothetical protein [K07258; EC 3.4.16.4]
  dacB (C820_002197): (GenBank) D-alanyl-D-alanine carboxypeptidase DacB [K07258; EC 3.4.16.4]
  dacF (C820_002847): (GenBank) D-alanyl-D-alanine carboxypeptidase DacF [K07258; EC 3.4.16.4]
  spoVD_1 (C820_000021): stage V sporulation protein D (sporulation-specific penicillin-binding protein) [K08384]
  spoVD_2 (C820_000022): stage V sporulation protein D (sporulation-specific penicillin-binding protein) [K08384]

This pathway is Peptidoglycan biosynthesis - Clostridium sp. MD294.
KEGG pathway clod00550
Class: Metabolism > Glycan biosynthesis and metabolism

Peptidoglycan is a macromolecule made of long aminosugar strands cross-linked by short peptides. It forms the cell wall in bacteria surrounding the cytoplasmic membrane. The glycan strands are typically comprised of repeating N-acetylglucosamine (GlcNAc) and N-acetylmuramic acid (MurNAc) disaccharides. Each MurNAc is linked to a peptide of three to five amino acid residues. Disaccharide subunits are first assembled on the cytoplasmic side of the bacterial membrane on a polyisoprenoid anchor (lipid I and II). Polymerization of disaccharide subunits by transglycosylases and cross-linking of glycan strands by transpeptidases occur on the other side of the membrane. Bacterial cell wall biosynthesis inhibitors form a major class of antibiotics.
